GCF_003149285.1 (pascalaldo/bigg_models_data): PHAs Metabolism
Organism: an organism or community that the file does not name
4 reactions.
The model file names no subsystems; reactions are grouped by the subsystem or pathway that their identifiers have in BiGG, VMH, KEGG or MetaCyc, so a group may be only a fragment of its pathway.

1. R 3 Hydroxyacid Acyl CoA Synthetase  C101
   3 Hydroxy 4Z decenic acid + ATP + CoA → 3 Hydroxy 4Z decenoyl CoA + AMP + Diphosphate  (cytosol)

2. 3 hydroxyacyl Coa dehydratase   R  3 hydroxy  4Z  decenyl CoA
   3 Hydroxy 4Z decenoyl CoA ⇌ 2 trans 4 cis decadienoyl CoA + H2O  (cytosol)

3. 3 hydroxyacyl Coa dehydratase   3R  3 hydroxydecanoyl CoA
   (R)-Hydroxydecanoyl-CoA ⇌ Trans-Dec-2-enoyl-CoA + H2O  (cytosol)

4. R hydroxy acyl CoA thioesterase  C100
   (R)-Hydroxydecanoyl-CoA + H2O → 3 hydroxydecanoic acid + CoA + H+  (cytosol)